Flavonoid biosynthesis in an organism or community that the file does not name
Subsystem of ATLASmodel_new (apachecolab/GEM-Generation-Pipeline), a genome-scale metabolic model of an organism or community that the file does not name. It holds 30 reactions.
The model file names no subsystems; reactions are grouped by the subsystem or pathway that their identifiers have in BiGG, VMH, KEGG or MetaCyc, so a group may be only a fragment of its pathway.

reaction | equation | compartment | EC | gene rule | PMID
R757 | NADPH + H+ + Naringenin <-> NADP+|NADP|Nicotinamideadenine dinucleotide phosphate|beta-Nicotinamideadenine dinucleotide phosphate|TPN|Triphosphopyridinenucleotide| + Apiforol | several | - | - | -
R707 | NADPH + H+ + Fustin <-> NADP+|NADP|Nicotinamideadenine dinucleotide phosphate|beta-Nicotinamideadenine dinucleotide phosphate|TPN|Triphosphopyridinenucleotide| + Fisetinidol-4beta-ol | several | - | - | -
R887 | NADPH + H+ + Garbanzol <-> NADP+|NADP|Nicotinamideadenine dinucleotide phosphate|beta-Nicotinamideadenine dinucleotide phosphate|TPN|Triphosphopyridinenucleotide| + 5-Deoxyleucopelargonidin | several | - | - | -
R1220 | NADPH + H+ + Dihydrokaempferol <-> NADP+|NADP|Nicotinamideadenine dinucleotide phosphate|beta-Nicotinamideadenine dinucleotide phosphate|TPN|Triphosphopyridinenucleotide| + cis-3,4-Leucopelargonidin | several | - | - | -
R1322 | NADPH + H+ + Taxifolin <-> NADP+|NADP|Nicotinamideadenine dinucleotide phosphate|beta-Nicotinamideadenine dinucleotide phosphate|TPN|Triphosphopyridinenucleotide| + Leucocyanidin | several | - | - | -
R1323 | NADPH + H+ + Eriodictyol <-> NADP+|NADP|Nicotinamideadenine dinucleotide phosphate|beta-Nicotinamideadenine dinucleotide phosphate|TPN|Triphosphopyridinenucleotide| + Luteoforol | several | - | - | -
R1324 | NADPH + H+ + Dihydromyricetin <-> NADP+|NADP|Nicotinamideadenine dinucleotide phosphate|beta-Nicotinamideadenine dinucleotide phosphate|TPN|Triphosphopyridinenucleotide| + Leucodelphinidin | several | - | - | -
R12790 | NADPH + Oxygen + H+ + Eriodictyol <-> H2O + NADP+|NADP|Nicotinamideadenine dinucleotide phosphate|beta-Nicotinamideadenine dinucleotide phosphate|TPN|Triphosphopyridinenucleotide| + Pentahydroxyflavanone | several | - | - | -
R12821 | NADPH + Oxygen + H+ + Kaempferol <-> H2O + NADP+|NADP|Nicotinamideadenine dinucleotide phosphate|beta-Nicotinamideadenine dinucleotide phosphate|TPN|Triphosphopyridinenucleotide| + Quercetin | several | - | - | -
R14258 | NADPH + Oxygen + H+ + Quercetin <-> H2O + NADP+|NADP|Nicotinamideadenine dinucleotide phosphate|beta-Nicotinamideadenine dinucleotide phosphate|TPN|Triphosphopyridinenucleotide| + Myricetin | several | - | - | -
R13188 | NADPH + Oxygen + H+ + Garbanzol <-> H2O + NADP+|NADP|Nicotinamideadenine dinucleotide phosphate|beta-Nicotinamideadenine dinucleotide phosphate|TPN|Triphosphopyridinenucleotide| + Fustin | several | - | - | -
R13196 | NADPH + Oxygen + H+ + Liquiritigenin <-> H2O + NADP+|NADP|Nicotinamideadenine dinucleotide phosphate|beta-Nicotinamideadenine dinucleotide phosphate|TPN|Triphosphopyridinenucleotide| + Butin | several | - | - | -
R14036 | NADPH + Oxygen + H+ + Taxifolin <-> H2O + NADP+|NADP|Nicotinamideadenine dinucleotide phosphate|beta-Nicotinamideadenine dinucleotide phosphate|TPN|Triphosphopyridinenucleotide| + Dihydromyricetin | several | - | - | -
R14074 | NADPH + Oxygen + H+ + Naringenin <-> H2O + NADP+|NADP|Nicotinamideadenine dinucleotide phosphate|beta-Nicotinamideadenine dinucleotide phosphate|TPN|Triphosphopyridinenucleotide| + Eriodictyol | several | - | - | -
R132271 | Eriodictyol <-> Eriodictyol chalcone | several | - | - | -
R42307 | UDP-glucose + Eriodictyol chalcone <-> UDP + 2',3,4,4',6'-Peptahydroxychalcone 4'-O-glucoside | several | - | - | -
R14196 | NADPH + Oxygen + H+ + Apigenin <-> H2O + NADP+|NADP|Nicotinamideadenine dinucleotide phosphate|beta-Nicotinamideadenine dinucleotide phosphate|TPN|Triphosphopyridinenucleotide| + Luteolin | several | - | - | -
R14538 | NADPH + Oxygen + H+ + Luteolin <-> H2O + NADP+|NADP|Nicotinamideadenine dinucleotide phosphate|beta-Nicotinamideadenine dinucleotide phosphate|TPN|Triphosphopyridinenucleotide| + Tricetin | several | - | - | -
R14236 | NADPH + Oxygen + H+ + Dihydrokaempferol <-> H2O + NADP+|NADP|Nicotinamideadenine dinucleotide phosphate|beta-Nicotinamideadenine dinucleotide phosphate|TPN|Triphosphopyridinenucleotide| + Taxifolin | several | - | - | -
R132296 | Butin <-> Butein | several | - | - | -
R42466 | UDP-glucose + Naringenin <-> UDP + Naringenin 7-O-beta-D-glucoside | several | - | - | -
R43339 | UDP-L-rhamnose + Naringenin 7-O-beta-D-glucoside <-> UDP + Naringin | several | - | - | -
R42515 | UDP-glucose + Hesperetin <-> UDP + Hesperetin 7-O-glucoside | several | - | - | -
R43336 | UDP-L-rhamnose + Hesperetin 7-O-glucoside <-> UDP + Neohesperidin | several | - | - | -
R132191 | Naringenin <-> Naringenin chalcone | several | - | - | -
R42593 | UDP-glucose + Naringenin chalcone <-> UDP + Phlorizin chalcone | several | - | - | -
R42594 | UDP-glucose + Naringenin chalcone <-> UDP + 2',4,4',6'-Tetrahydroxychalcone 4'-O-glucoside | several | - | - | -
R132299 | Homoeriodictyol <-> Homoeriodictyol chalcone | several | - | - | -
R132300 | Liquiritigenin <-> Isoliquiritigenin | several | - | - | -
R132307 | Pinocembrin <-> Pinocembrin chalcone | several | - | - | -